EMBL GEMs Alloiococcus otitis ATCC 51267: Pyruvate metabolism
Organism: Alloiococcus otitis ATCC 51267
8 reactions and 5 genes.
The model file names no subsystems; reactions are grouped by the subsystem or pathway that their identifiers have in BiGG, VMH, KEGG or MetaCyc, so a group may be only a fragment of its pathway.

1. Acetate kinase, EC 2.7.2.15
   Acetate + ATP <-> Acetyl phosphate + ADP  (cytosol)
   Genes: WP_003776339.1

2. Phosphotransacetylase, EC 2.3.1.8
   Acetyl-CoA + Phosphate <-> Acetyl phosphate + CoA  (cytosol)
   Genes: WP_003779093.1

3. Alcohol dehydrogenase (ethanol), EC 1.1.1.71
   Ethanol + NAD+ <-> Acetaldehyde + H+ + NADH  (cytosol)
   Genes: WP_003777902.1

4. D-Lactaldehyde NAD+ oxidoreductase (glutathione-formylating)
   Reduced glutathione + D-Lactaldehyde + NAD+ <-> H+ + (R)-S-Lactoylglutathione + NADH  (cytosol)

5. D-lactate dehydrogenase, EC 1.1.1.28
   D-Lactate + NAD+ <-> H+ + NADH + Pyruvate  (cytosol)
   Genes: WP_003779072.1

6. Pyruvate formate lyase, EC 2.3.1.54
   CoA + Pyruvate -> Acetyl-CoA + Formate  (cytosol)
   Genes: WP_003776883.1

7. Succinyl-CoA:acetate CoA transferase, EC 2.8.3.18
   Acetate + Succinyl-CoA <-> Acetyl-CoA + Succinate  (cytosol)

8. Oxaloacetate decarboxylase sodium pump
   H+ [cytosol] + 2 Sodium [cytosol] + Oxaloacetate [cytosol] -> CO2 [cytosol] + Pyruvate [cytosol] + 2 Sodium [periplasm]

Genes: WP_003776339.1, WP_003777902.1, WP_003779072.1, WP_003776883.1, WP_003779093.1